De Novo Triacylglycerol Biosynthesis TG(20:0/i-19:0/15:0) (SMP0034277, PW035179)

Organism: Homo sapiens
Category: Metabolic

Reactions
1. NADH + Dihydroxyacetone phosphate + Hydrogen Ion => NAD + Glycerol 3-phosphate; catalyst: Glycerol-3-phosphate dehydrogenase [NAD(+)], cytoplasmic (GPD1)
2. Eicosanoyl-CoA + Glycerol 3-phosphate => Coenzyme A + LPA(20:0/0:0); catalyst: Glycerol-3-phosphate acyltransferase 1, mitochondrial (GPAM)
3. LPA(20:0/0:0) + Isononadecanoyl-CoA => Coenzyme A + PA(20:0/i-19:0); catalyst: 1-acyl-sn-glycerol-3-phosphate acyltransferase alpha (AGPAT1)
4. PA(20:0/i-19:0) + Water => Phosphate + DG(20:0/i-19:0/0:0); catalyst: Phosphatidate phosphatase LPIN1 (LPIN1)
5. Pentadecanoyl-CoA + DG(20:0/i-19:0/0:0) => Coenzyme A + TG(20:0/i-19:0/15:0); catalyst: Diacylglycerol O-acyltransferase 1 (DGAT1)

Linked pathways
Glycolysis via Dihydroxyacetone phosphate

Proteins
Glycerol-3-phosphate acyltransferase 1, mitochondrial (GPAM, Q9HCL2); Glycerol-3-phosphate dehydrogenase [NAD(+)], cytoplasmic (GPD1, P21695); 1-acyl-sn-glycerol-3-phosphate acyltransferase alpha (AGPAT1, Q99943); Diacylglycerol O-acyltransferase 1 (DGAT1, O75907); Phosphatidate phosphatase LPIN1 (LPIN1, Q14693)

Metabolites
Coenzyme A; DG(20:0/i-19:0/0:0); Dihydroxyacetone phosphate; Eicosanoyl-CoA; Glycerol 3-phosphate; Hydrogen Ion; Isononadecanoyl-CoA; LPA(20:0/0:0); NAD; NADH; PA(20:0/i-19:0); Pentadecanoyl-CoA; Phosphate; TG(20:0/i-19:0/15:0); Water

Description
A triglyceride (TG, triacylglycerol, TAG, or triacylglyceride) is an ester derived from glycerol and three fatty acids. Triglycerides are the main constituents of body fat in humans and other animals, as well as vegetable fat. They are also present in the blood to enable the bidirectional transference of adipose fat and blood glucose from the liver, and are a major component of human skin oils. (Wikipedia) De novo biosynthesis of triglycerides is also known as the phosphatidic acid pathway, and it is mainly associated with the liver and adipose tissue. All membrane-localized enzymes are coloured dark green in the image. First, dihydroxyacetone phosphate (or glycerone phosphate) from glycolysis is used by the cytosolic enzyme glycerol-3-phosphate dehydrogenase [NAD(+)] to synthesize sn-glycerol 3-phosphate. Second, the mitochondrial outer membrane enzyme glycerol-3-phosphate acyltransferase esterifies an acyl-group to the sn-1 position of sn-glycerol 3-phosphate to form 1-acyl-sn-glycerol 3-phosphate (lysophosphatidic acid or LPA). The next three steps are localized to the endoplasmic reticulum membrane. The enzyme 1-acyl-sn-glycerol-3-phosphate acyltransferase converts LPA into phosphatidic acid (1,2-diacyl-sn-glycerol 3-phosphate) by esterifying an acyl-group to the sn-2 position of the glycerol backbone. Next, magnesium-dependent phosphatidate phosphatase catalyzes the conversion of phosphatidic acid into diacylglycerol. Last, the enzyme diacylglycerol O-acyltransferase synthesizes triacylglycerol from diacylglycerol and a fatty acyl-CoA.

References
PMID 18238778, PMID 21873652, PMID 16214399, PMID 8944226, PMID 24549054, PMID 7772607, PMID 14702039, PMID 17974005